AGORA2 Escherichia coli EC1862: Vitamin B12 metabolism
Organism: Escherichia coli EC1862
21 reactions and 16 genes.

reaction | equation | compartment | EC | gene rule | PMID
ADCOBASr: adenosylcobinamide amidohydrolase | adenosyl-cobyric acid + 1-Aminopropan-2-ol <-> Adenosyl cobinamide + H2O | cytosol | 3.5.1.90 | WP_001322278.1 | -
ADOCBIK: Adenosyl cobinamide kinase | Adenosyl cobinamide + ATP -> Adenosyl cobinamide phosphate + ADP + H+ | cytosol | 2.7.1.156 | BE33_RS13150 or (WP_000951872.1 or BE33_RS24750) | -
ACBIPGT: Adenosyl cobinamide phosphate guanyltransferase | Adenosyl cobinamide phosphate + GTP + H+ -> Adenosine-GDP-cobinamide + Diphosphate | cytosol | 2.7.1.156 | 1005547.3.2478_35.peg | -
ADOCBLS: Adenosylcobalamin 5-phosphate synthase | Adenosine-GDP-cobinamide + N1-(alpha-D-ribosyl)-5,6-dimethylbenzimidazole -> Adenosylcobalamin + GMP + H+ | cytosol | 3.1.3.73 | 1005547.3.2477_37.peg | -
CBLAT: cob(I)alamin adenosyltransferase | ATP + Cob(I)alamin + H+ <-> Adenosylcobalamin + triphosphate(5-) | cytosol | 2.5.1.17 | - | -
CBIAT: Cobinamide adenyltransferase | ATP + Cobinamide + H+ <-> Adenosyl cobinamide + triphosphate(5-) | cytosol | 2.5.1.17 | BE33_RS16945 or BE33_RS21495 | -
ADOCBIK2: Adenosyl cobinamide kinase (GTP) | Adenosyl cobinamide + GTP -> Adenosyl cobinamide phosphate + GDP + H+ | cytosol | 2.7.1.156 | BE33_RS13150 or (BE33_RS24750 or WP_000951872.1) | -
ADCPS1: adenosylcobinamide-phosphate synthase | adenosyl-cobyric acid + 1-Aminopropan-2-ol + ATP -> Adenosyl cobinamide + ADP + H+ + phosphate | cytosol | 6.3.1.10 | 1005547.3.1373.peg | -
ADCPS2: adenosylcobinamide-phosphate synthase | adenosyl-cobyric acid + D-1-Aminopropan-2-ol O-phosphate + ATP -> Adenosyl cobinamide phosphate + ADP + H+ + phosphate | cytosol | 6.3.1.10 | 1005547.3.1373.peg | -
CPC4MT: precorrin-4 C11-methyltransferase | S-Adenosyl-L-methionine + cobalt-precorrin 4 -> S-Adenosyl-L-homocysteine + cobalt-precorrin 5 + H+ | cytosol | 2.1.1.133 | - | -
P1CM: S adenosyl L methionine precorrin 1 C methyltransferase | S-Adenosyl-L-methionine + Precorrin 1 <-> S-Adenosyl-L-homocysteine + dihydrosirohydrochlorin | cytosol | - | BE33_RS05800 | -
UPP3MT3: S adenosyl L methionine uroporphyrinogen III C methyltransferase | S-Adenosyl-L-methionine + Uroporphyrinogen III <-> S-Adenosyl-L-homocysteine + H+ + Precorrin 1 | cytosol | - | BE33_RS05800 | -
SHCHD2: sirohydrochlorin dehydrogenase (NAD) | dihydrosirohydrochlorin + NAD+ -> H+ + NADH + sirohydrochlorin | cytosol | 1.3.1.76, 2.1.1.107 | 1005547.3.4041_1_2.peg or 1005547.3.4041_1_2.peg | -
SHCHF: sirohydrochlorin ferrochelatase | Fe2+ + sirohydrochlorin -> 3 H+ + Siroheme | cytosol | 2.1.1.107, 1.3.1.76, 4.99.1.4 | BE33_RS05800 | -
CPC5MT: precorrin-5 C1-methyltransferase | S-Adenosyl-L-methionine + cobalt-precorrin 5 + H2O -> Acetaldehyde + S-Adenosyl-L-homocysteine + cobalt-precorrin 6 + H+ | cytosol | 2.1.1.- | - | -
CPPPGO2: Oxygen Independent coproporphyrinogen-III oxidase | 2 S-Adenosyl-L-methionine + Coproporphyrinogen III -> 2 CO2 + 2 5-Deoxyadenosine + 2 L-methionine + Protoporphyrinogen IX | cytosol | 1.3.99.22 | BE33_RS03045 | -
PPPGO3: protoporphyrinogen oxidase (anaerobic) | 3 Fumarate + Protoporphyrinogen IX -> Protoporphyrin + 3 Succinate | cytosol | 1.3.3.4 | BE33_RS03095 | -
CYRDAR: cob(II)yrinic acid a,c-diamide reductase | 2 Cob(II)yrinate a,c diamide + NADH -> 2 Cob(I)yrinate a,c diamide + H+ + NAD+ | cytosol | 1.16.8.1 | - | -
CYRDAAT: cob(I)yrinic acid a,c-diamide adenosyltransferase | ATP + Cob(I)yrinate a,c diamide + H+ -> Adenosyl cobyrinate diamide + triphosphate(5-) | cytosol | 2.5.1.17 | 1005547.3.1674_31.peg or 1005547.3.752_31.peg | -
LTHRK: L threonine kinase | ATP + L-threonine -> ADP + H+ + L-Threonine O-3-phosphate | cytosol | 2.7.1.177 | - | -
RZ5PP: alpha-ribazole 5-phosphate phosphatase | N1-(5-Phospho-alpha-D-ribosyl)-5,6-dimethylbenzimidazole + H2O -> phosphate + N1-(alpha-D-ribosyl)-5,6-dimethylbenzimidazole | cytosol | 3.1.3.- | BE33_RS21900 | -

Genes: 1005547.3.2478_35.peg, WP_001322278.1, 1005547.3.1373.peg, BE33_RS13150, WP_000951872.1, BE33_RS24750, 1005547.3.2477_37.peg, BE33_RS16945, BE33_RS21495, BE33_RS03045, 1005547.3.1674_31.peg, 1005547.3.752_31.peg, BE33_RS05800, BE33_RS03095, BE33_RS21900, 1005547.3.4041_1_2.peg